1496.5997.PATRIC.KEGGprot.bhi (csbl/cdifficile_diet_interactions): Taurine and hypotaurine metabolism
Organism: an organism or community that the file does not name
3 reactions and 5 genes.
The model file names no subsystems; reactions are grouped by the subsystem or pathway that their identifiers have in BiGG, VMH, KEGG or MetaCyc, so a group may be only a fragment of its pathway.
Gene identifiers with a prefix, such as cdf:CD630_15340, appear to be sequence matches in KEGG and can belong to other species.

- Taurine + (5-L-Glutamyl)-peptide <-> 5-Glutamyl-taurine + Peptide in the cytosol. (5-L-Glutamyl)-Peptide:Taurine 5-Glutamyltransferase (EC 2.3.2.2), encoded by cdf:CD630_15340.
- ATP + Acetate <-> Acetylphosphate + ADP in the cytosol. Acetate Kinase (Ec:2.7.2.1) (EC 2.7.2.15), encoded by cdf:CD630_11750.
- Phosphate + Acetyl-CoA <-> CoA + Acetylphosphate in the cytosol. Acetyl-Coa:Phosphate Acetyltransferase (EC 2.3.1.8), encoded by cdc:CD196_2524 or rtg:NCTC13098_06494 or pdc:CDIF630_02124.